Biosynthesis of various other secondary metabolites - Streptomyces malaysiensis subsp. malaysiensis DSM 4137
KEGG pathway smal00997
Organism: Streptomyces malaysiensis subsp. malaysiensis DSM 4137 (Prokaryotes > Bacteria > Actinomycetota > Streptomyces)
Genes are placed on KEGG's reference pathway by orthology. The organism may not use every step.
Class: Metabolism > Biosynthesis of other secondary metabolites

[Cyclooctatin biosynthesis, dimethylallyl-PP + isopentenyl-PP => cyclooctatin (module M00921, complete in this genome)]
(1) Isopentenyl diphosphate => Geranylgeranyl diphosphate. Dimethylallyl diphosphate + Isopentenyl diphosphate <=> Diphosphate + Geranyl diphosphate (R01658, EC 2.5.1.1). Catalysed by geranylgeranyl diphosphate synthase, type I: SMALA_0413, SMALA_0741, SMALA_1618, SMALA_5791, SMALA_6344, SMALA_8484. Then: Geranyl diphosphate + Isopentenyl diphosphate <=> Diphosphate + trans,trans-Farnesyl diphosphate (R02003, EC 2.5.1.10). Catalysed by geranylgeranyl diphosphate synthase, type I: SMALA_0413, SMALA_0741, SMALA_1618, SMALA_5791, SMALA_6344, SMALA_8484. Then: trans,trans-Farnesyl diphosphate + Isopentenyl diphosphate <=> Diphosphate + Geranylgeranyl diphosphate (R02061, EC 2.5.1.29). Catalysed by geranylgeranyl diphosphate synthase, type I: SMALA_0413, SMALA_0741, SMALA_1618, SMALA_5791, SMALA_6344, SMALA_8484.
(2) Geranylgeranyl diphosphate => Cyclooctat-9-en-7-ol. Geranylgeranyl diphosphate + H2O <=> Cyclooctat-9-en-7-ol + Diphosphate (R10763, EC 4.2.3.146). Catalysed by cyclooctat-9-en-7-ol synthase: SMALA_0742.
(3) Cyclooctat-9-en-7-ol => Cyclooctat-9-ene-5,7-diol. Cyclooctat-9-en-7-ol + Reduced acceptor + Oxygen <=> Cyclooctat-9-ene-5,7-diol + Acceptor + H2O (R12177, EC 1.14.99.61). Catalysed by cyclooctat-9-en-7-ol 5-monooxygenase: SMALA_0743.
(4) Cyclooctat-9-ene-5,7-diol => Cyclooctatin. Cyclooctat-9-ene-5,7-diol + Reduced acceptor + Oxygen <=> Cyclooctatin + Acceptor + H2O (R12178, EC 1.14.99.62). Catalysed by cyclooctatin synthase: SMALA_0744.

[Further reactions]
O-Phospho-L-serine => N-[(2S)-2-Amino-2-carboxyethyl]-L-glutamate. O-Phospho-L-serine + L-Glutamate <=> N-[(2S)-2-Amino-2-carboxyethyl]-L-glutamate + Orthophosphate (R11705, EC 2.5.1.140). Catalysed by N-(2-amino-2-carboxyethyl)-L-glutamate synthase: SMALA_8107.

[Modules complete in this genome]
Cyclooctatin biosynthesis, dimethylallyl-PP + isopentenyl-PP => cyclooctatin (M00921)
